Pentose Phosphate Pathway in Escherichia coli (genome 562.28203)
Subsystem of BiGGr 562_28203, a genome-scale metabolic model of Escherichia coli (genome 562.28203). It holds 12 reactions and 13 genes.
The model file names no subsystems; reactions are grouped by the subsystem or pathway that their identifiers have in BiGG, VMH, KEGG or MetaCyc, so a group may be only a fragment of its pathway.

1. glucose 6-phosphate dehydrogenase (G6PDH2r), EC 1.1.1.363, 1.1.1.49
   D-glucopyranose 6-phosphate(2-) + NADP(3-) <-> 6-O-phosphonato-D-glucono-1,5-lactone(2-) + hydron + NADPH(4-)  (cytosol)
   Genes: KMDMHLFH_01869
   Rhea 15841

2. 6-phosphogluconolactonase (PGL), EC 3.1.1.31
   6-O-phosphonato-D-glucono-1,5-lactone(2-) + water -> 6-phosphonatooxy-D-gluconate + hydron  (cytosol)
   Genes: KMDMHLFH_00829
   Rhea 12556

3. 6-phosphogluconate dehydratase (EDD), EC 4.2.1.12
   6-phosphonatooxy-D-gluconate -> 2-dehydro-3-deoxy-6-phosphonato-D-gluconate(3-) + water  (cytosol)
   Genes: KMDMHLFH_01868
   Rhea 17277

4. 2-dehydro-3-deoxy-phosphogluconate aldolase (EDA), EC 4.1.2.14, 4.1.2.55
   2-dehydro-3-deoxy-6-phosphonato-D-gluconate(3-) -> glyceraldehyde 3-phosphate(2-) + pyruvate  (cytosol)
   Genes: KMDMHLFH_01867

5. transaldolase (TALA), EC 2.2.1.2
   glyceraldehyde 3-phosphate(2-) + sedoheptulose 7-phosphate(2-) <-> D-erythrose 4-phosphate(2-) + beta-D-fructofuranose 6-phosphate(2-)  (cytosol)
   Genes: KMDMHLFH_00016 or KMDMHLFH_02520

6. Sedoheptulose 1,7-bisphosphate D-glyceraldehyde-3-phosphate-lyase (FBA3), EC 4.1.2, 4.1.2.13
   sedoheptulose 1,7-bisphosphate(4-) <-> glycerone phosphate(2-) + D-erythrose 4-phosphate(2-)  (cytosol)
   Genes: KMDMHLFH_03021
   Rhea 30167

7. transketolase (TKT2), EC 2.2.1.1
   D-erythrose 4-phosphate(2-) + D-xylulose 5-phosphate(2-) <-> beta-D-fructofuranose 6-phosphate(2-) + glyceraldehyde 3-phosphate(2-)  (cytosol)
   Genes: KMDMHLFH_03038 or KMDMHLFH_02521

8. transketolase (TKT1), EC 2.2.1.1
   D-ribofuranose 5-phosphate(2-) + D-xylulose 5-phosphate(2-) <-> glyceraldehyde 3-phosphate(2-) + sedoheptulose 7-phosphate(2-)  (cytosol)
   Genes: KMDMHLFH_03038 or KMDMHLFH_02521

9. phosphofructokinase (s7p) (PFK_3), EC 2.7.1, 2.7.1.11
   ATP(4-) + sedoheptulose 7-phosphate(2-) -> ADP(3-) + hydron + sedoheptulose 1,7-bisphosphate(4-)  (cytosol)
   Genes: KMDMHLFH_04198
   Rhea 31443

10. phosphogluconate dehydrogenase (GND), EC 1.1.1.351, 1.1.1.44
   6-phosphonatooxy-D-gluconate + NADP(3-) -> carbon dioxide + NADPH(4-) + D-ribulose 5-phosphate(2-)  (cytosol)
   Genes: GAP
   Rhea 10116

11. ribulose 5-phosphate 3-epimerase (RPE), EC 5.1.3.1
   D-ribulose 5-phosphate(2-) <-> D-xylulose 5-phosphate(2-)  (cytosol)
   Genes: KMDMHLFH_03623
   Rhea 13677

12. ribose-5-phosphate isomerase (RPI), EC 5.3.1.6
   D-ribofuranose 5-phosphate(2-) <-> D-ribulose 5-phosphate(2-)  (cytosol)
   Genes: KMDMHLFH_03013